glycerol-3-phosphate to hydrogen peroxide electron transport in Isoalcanivorax pacificus
Subsystem of Alcanivorax-pacificus (paromita98/RECONSTRUCTION-OF-GENOME-SCALE-METABOLIC-MODEL), a genome-scale metabolic model of Isoalcanivorax pacificus. It holds 7 reactions.

1. glycerol-3-phosphate dehydrogenase (menaquinone 7), EC 1.1.5.3
   Glycerol-3-phosphate + Menaquinone 7 => Glycerone-phosphate + mql7  (cytosol)

2. sn-glycerol 3-phosphate:ubiquinone-8 oxidoreductase, EC 1.1.5.3
   Glycerol-3-phosphate + Ubiquinone-8 => Glycerone-phosphate + Ubiquinol-8  (cytosol)

3. glycerol-3-phosphate dehydrogenase (menaquinone-8), EC 1.1.5.3
   Glycerol-3-phosphate + Menaquinone 8 => Glycerone-phosphate + Menaquinol 8  (cytosol)

4. anaerobic glycerol-3-phosphate dehydrogenase, EC 1.1.5.3
   Glycerol-3-phosphate + 2-Demethylmenaquinone 8 => Glycerone-phosphate + 2-Demethylmenaquinol 8  (cytosol)

5. glycerol-3-phosphate dehydrogenase (methylmenaquinone 7), EC 1.1.5.3
   Glycerol-3-phosphate + methylmenaquinone 7 => Glycerone-phosphate + methymenaquinol 7  (cytosol)

6. sn-glycerol 3-phosphate:ubiquinone oxidoreductase, EC 1.1.5.3
   Glycerol-3-phosphate + Q => Glycerone-phosphate + QH2  (cytosol)

7. sn-glycerol 3-phosphate:quinone oxidoreductase, EC 1.1.5.3
   Glycerol-3-phosphate + Chinone => Glycerone-phosphate + Quinol  (cytosol)